Streptomycin biosynthesis in Gardnerella vaginalis
Subsystem of 2702.95 (emmamglass/bacterialvaginosis_interactions), a genome-scale metabolic model of Gardnerella vaginalis. It holds 6 reactions and 11 genes.
The model file names no subsystems; reactions are grouped by the subsystem or pathway that their identifiers have in BiGG, VMH, KEGG or MetaCyc, so a group may be only a fragment of its pathway.
Identifiers like sale:EPH95_00425 are KEGG genes, often of other species, which seem to stand in for this genome's matching genes.

- D-Glucose + ATP <=> D-glucose-6-phosphate + ADP + H+ in the cytosol. Hexokinase (EC 2.7.1.1, 2.7.1.2), encoded by sale:EPH95_00425 or sij:SCIP_0769 or sik:K710_0560 or atm:ANT_08960 or ckl:CKL_1597 or gvh:HMPREF9231_0053.
- Glucose-1-phosphate + TTP <=> dTDPglucose + PPi in the cytosol. Dttp:Alpha-D-Glucose-1-Phosphate Thymidylyltransferase (EC 2.7.7.24), encoded by gvg:HMPREF0421_20399.
- dTDPglucose => dTDP-4-oxo-6-deoxy-D-glucose + H2O in the cytosol. Dtdp-Glucose 4,6-Dehydratase (EC 4.2.1.46), encoded by bgx:ESN35_01425.
- dTDP-4-oxo-6-deoxy-D-glucose <=> dTDP-4-oxo-L-rhamnose in the cytosol. dTDP-4-dehydro-6-deoxy-D-glucose 3,5-epimerase (EC 5.1.3.13), encoded by mhos:CXR34_13810.
- 6-O-phosphonato-alpha-D-glucopyranose => Inositol 3-phosphate in the cytosol. 1D-myo-inositol-3-phosphate lyase (isomerizing) (EC 5.5.1.4), encoded by bgx:ESN35_09850.
- H2O + Inositol 3-phosphate => Phosphate + L-Inositol in the cytosol. Myo-Inositol-1(Or 4)-Monophosphatase (EC 3.1.3.25), encoded by bact:AB656_03530.

Genes: sale:EPH95_00425, sij:SCIP_0769, sik:K710_0560, atm:ANT_08960, ckl:CKL_1597, gvh:HMPREF9231_0053, gvg:HMPREF0421_20399, bgx:ESN35_01425, bgx:ESN35_09850, mhos:CXR34_13810, bact:AB656_03530